SGB_021 (petemeng/metagenomics-best-practices): 2,4,6-trichlorophenol degradation
Organism: an organism or community that the file does not name
3 reactions and 3 genes.

reaction | equation | compartment | EC | gene rule | PMID
rxn02141_c0: 3-oxoadipate:NAD+ oxidoreductase | H+ + NADH + Maleylacetate → NAD + 3-Oxoadipate | cytosol | 1.3.1.32 | SGB_021__k141_1197_15 or SGB_021__k141_40548_2 or SGB_021__k141_45155_50 | -
rxn02142_c0: 3-oxoadipate:NADP+ oxidoreductase | H+ + NADPH + Maleylacetate → NADP + 3-Oxoadipate | cytosol | 1.3.1.32 | SGB_021__k141_1197_15 or SGB_021__k141_40548_2 or SGB_021__k141_45155_50 | -
rxn16086_c0: maleylacetate reductase | H+ + NADH + 5-Methylmaleylacetate → NAD + 2-Methyl-3-oxoadipate | cytosol | 1.3.1.32 | SGB_021__k141_1197_15 or SGB_021__k141_40548_2 or SGB_021__k141_45155_50 | -

Genes: SGB_021__k141_1197_15, SGB_021__k141_40548_2, SGB_021__k141_45155_50